One subsystem of GCF_001423985 (apachecolab/GEM-Generation-Pipeline), a genome-scale metabolic model of an organism or community that the file does not name: 47 reactions and 15 genes.
The model file names no subsystems; reactions are grouped by the subsystem or pathway that their identifiers have in BiGG, VMH, KEGG or MetaCyc, so a group may be only a fragment of its pathway.

- 3-Oxooctadecanoyl-CoA + CoA <=> Acetyl-CoA + Palmitoyl-CoA (n-C16:0CoA) in the cytosol. Acetyl-CoA acyltransferase (hexadecanoyl-CoA), (r), no gene assigned.
- 2 Acetyl-CoA <=> Acetoacetyl-CoA + CoA in the cytosol. Acetyl-CoA C-acetyltransferase (EC 2.3.1.9), encoded by WP_056070977.1 or WP_056073684.1.
- Acetoacetyl-CoA + H+ + NADH <=> (S)-3-Hydroxybutanoyl-CoA + NAD+ in the cytosol. 3-hydroxyacyl-CoA dehydrogenase (acetoacetyl-CoA) (EC 1.1.1.35), encoded by WP_056065870.1.
- (S)-3-Hydroxybutanoyl-CoA <=> Crotonoyl-CoA + H2O in the cytosol. 3-hydroxyacyl-CoA dehydratase (3-hydroxybutanoyl-CoA) (EC 4.2.1.150, 4.2.1.17, 4.2.1.55), encoded by WP_056067254.1.
- Crotonoyl-CoA + FADH2 => Butanoyl-CoA + FAD in the cytosol. Acyl-CoA dehydrogenase (butanoyl-CoA), encoded by WP_056069107.1 or WP_056072276.1.
- Acetyl-CoA + Butanoyl-CoA <=> 3-Oxohexanoyl-CoA + CoA in the cytosol. Acetyl-CoA C-acyltransferase (butanoyl-CoA) (r) (EC 2.3.1.16, 2.3.1.9), encoded by WP_056070977.1.
- 3-Oxohexanoyl-CoA + H+ + NADH <=> (S)-3-Hydroxyhexanoyl-CoA + NAD+ in the cytosol. 3-hydroxyacyl-CoA dehydrogenase (3-oxohexanoyl-CoA) (EC 1.1.1.211, 1.1.1.35), encoded by WP_056065870.1 or WP_056070980.1.
- (S)-3-Hydroxyhexanoyl-CoA <=> H2O + Trans-Hex-2-enoyl-CoA in the cytosol. 3-hydroxyacyl-CoA dehydratase (3-hydroxyhexanoyl-CoA) (EC 4.2.1.17, 4.2.1.74), encoded by WP_056067254.1 or WP_056068449.1.
- FAD + Hexanoyl-CoA (n-C6:0CoA) <=> FADH2 + Trans-Hex-2-enoyl-CoA in the cytosol. Acyl-CoA dehydrogenase (hexanoyl-CoA) (EC 1.3.99.3), encoded by WP_056069107.1.
- (S)-3-Hydroxyhexanoyl-CoA + NAD+ => 3-Oxohexanoyl-CoA + H+ + NADH in the cytosol. 3-hydroxyacyl-CoA dehydrogenase (3-oxohexanoyl-CoA) (EC 1.1.1.211, 1.1.1.35), encoded by WP_162239697.1.
- Butanoyl-CoA + FAD => Crotonoyl-CoA + FADH2 in the cytosol. Acyl-CoA dehydrogenase (butanoyl-CoA) (EC 1.3.3.6, 1.3.8.1, 1.3.8.7, 1.3.99.-, 1.3.99.3), encoded by WP_056069107.1.
- (S)-3-Hydroxybutanoyl-CoA + NAD+ => Acetoacetyl-CoA + H+ + NADH in the cytosol. 3-hydroxyacyl-CoA dehydrogenase (acetoacetyl-CoA) (EC 1.1.1.35), encoded by WP_162239697.1.
- Acetyl-CoA + Hexanoyl-CoA (n-C6:0CoA) <=> 3-Oxooctanoyl-CoA + CoA in the cytosol. Acetyl-CoA C-acyltransferase (hexanoyl-CoA) (r) (EC 2.3.1.9), encoded by WP_056070977.1.
- 3-Oxooctanoyl-CoA + H+ + NADH <=> (S)-3-Hydroxyoctanoyl-CoA + NAD+ in the cytosol. 3-hydroxyacyl-CoA dehydrogenase (3-oxooctanoyl-CoA) (EC 1.1.1.211, 1.1.1.35), encoded by WP_056065870.1 or WP_056070980.1.
- (S)-3-Hydroxyoctanoyl-CoA <=> H2O + Trans-Oct-2-enoyl-CoA in the cytosol. 3-hydroxyacyl-CoA dehydratase (3-hydroxyoctanoyl-CoA) (EC 4.2.1.17, 4.2.1.74), encoded by WP_056067254.1 or WP_056068449.1.
- FAD + Octanoyl-CoA (n-C8:0CoA) <=> FADH2 + Trans-Oct-2-enoyl-CoA in the cytosol. Acyl-CoA dehydrogenase (octanoyl-CoA) (EC 1.3.3.6, 1.3.8.7, 1.3.8.8, 1.3.99.-, 1.3.99.3), encoded by WP_056069107.1.
- (S)-3-Hydroxyoctanoyl-CoA + NAD+ => 3-Oxooctanoyl-CoA + H+ + NADH in the cytosol. 3-hydroxyacyl-CoA dehydrogenase (3-oxooctanoyl-CoA) (EC 1.1.1.211, 1.1.1.35), encoded by WP_162239697.1.
- Acetyl-CoA + Octanoyl-CoA (n-C8:0CoA) <=> 3-Oxodecanoyl-CoA + CoA in the cytosol. Acetyl-CoA C-acyltransferase (octanoyl-CoA) (r) (EC 2.3.1.16, 2.3.1.9), encoded by WP_056070977.1.
- 3-Oxodecanoyl-CoA + H+ + NADH <=> (S)-3-Hydroxydecanoyl-CoA + NAD+ in the cytosol. 3-hydroxyacyl-CoA dehydrogenase (3-oxodecanoyl-CoA) (EC 1.1.1.211, 1.1.1.35), encoded by WP_056065870.1 or WP_056070980.1.
- (S)-3-Hydroxydecanoyl-CoA <=> Trans-Dec-2-enoyl-CoA + H2O in the cytosol. 3-hydroxyacyl-CoA dehydratase (3-hydroxydecanoyl-CoA) (EC 4.2.1.17, 4.2.1.74), encoded by WP_056067254.1 or WP_056068449.1.
- Decanoyl-CoA (n-C10:0CoA) + FAD <=> Trans-Dec-2-enoyl-CoA + FADH2 in the cytosol. Acyl-CoA dehydrogenase (decanoyl-CoA) (EC 1.3.99.3), encoded by WP_056069107.1.
- (S)-3-Hydroxydecanoyl-CoA + NAD+ => 3-Oxodecanoyl-CoA + H+ + NADH in the cytosol. 3-hydroxyacyl-CoA dehydrogenase (3-oxodecanoyl-CoA) (EC 1.1.1.211, 1.1.1.35), encoded by WP_162239697.1.
- Acetyl-CoA + Decanoyl-CoA (n-C10:0CoA) <=> 3-Oxododecanoyl-CoA + CoA in the cytosol. Acetyl-CoA C-acyltransferase (decanoyl-CoA) (r) (EC 2.3.1.9), encoded by WP_056070977.1.
- 3-Oxododecanoyl-CoA + H+ + NADH <=> (S)-3-Hydroxydodecanoyl-CoA + NAD+ in the cytosol. 3-hydroxyacyl-CoA dehydrogenase (3-oxododecanoyl-CoA) (EC 1.1.1.211, 1.1.1.35), encoded by WP_056065870.1 or WP_056070980.1.
- (S)-3-Hydroxydodecanoyl-CoA <=> Trans-Dodec-2-enoyl-CoA + H2O in the cytosol. 3-hydroxyacyl-CoA dehydratase (3-hydroxydodecanoyl-CoA) (EC 4.2.1.17, 4.2.1.74), encoded by WP_056067254.1.
- Dodecanoyl-CoA (n-C12:0CoA) + FAD <=> Trans-Dodec-2-enoyl-CoA + FADH2 in the cytosol. Acyl-CoA dehydrogenase (dodecanoyl-CoA) (EC 1.3.3.6, 1.3.8.7, 1.3.8.8, 1.3.99.-, 1.3.99.3), encoded by WP_056069107.1.
- (S)-3-Hydroxydodecanoyl-CoA + NAD+ => 3-Oxododecanoyl-CoA + H+ + NADH in the cytosol. 3-hydroxyacyl-CoA dehydrogenase (3-oxododecanoyl-CoA) (EC 1.1.1.211, 1.1.1.35), encoded by WP_162239697.1.
- Acetyl-CoA + Tetradecanoyl-CoA (n-C14:0CoA) <=> 3-Oxohexadecanoyl-CoA + CoA in the cytosol. Acetyl-CoA C-acyltransferase (tetradecanoyl-CoA) (r) (EC 2.3.1.155, 2.3.1.16, 2.3.1.9), encoded by WP_056070977.1.
- 3-Oxohexadecanoyl-CoA + H+ + NADH <=> (S)-3-Hydroxyhexadecanoyl-CoA + NAD+ in the cytosol. 3-hydroxyacyl-CoA dehydrogenase (3-oxohexadecanoyl-CoA) (EC 1.1.1.211, 1.1.1.35), encoded by WP_056065870.1 or WP_056070980.1.
- (S)-3-Hydroxyhexadecanoyl-CoA <=> H2O + Trans-Hexadec-2-enoyl-CoA in the cytosol. 3-hydroxyacyl-CoA dehydratase (3-hydroxyhexadecanoyl-CoA) (EC 4.2.1.17, 4.2.1.74), encoded by WP_056067254.1 or WP_056068449.1.
- FAD + Palmitoyl-CoA (n-C16:0CoA) <=> FADH2 + Trans-Hexadec-2-enoyl-CoA in the cytosol. Acyl-CoA dehydrogenase (hexadecanoyl-CoA) (EC 1.3.3.6, 1.3.8.7, 1.3.8.8, 1.3.8.9, 1.3.99.-, 1.3.99.3), encoded by WP_056069107.1.
- Hexadecenoyl-CoA (n-C16:1CoA) <=> Trans-Hexadec-2-enoyl-CoA in the cytosol. 3-cis-2-trans-enoyl-CoA isomerase (EC 5.3.3.8), encoded by WP_056067254.1.
- (S)-3-Hydroxyhexadecanoyl-CoA + NAD+ => 3-Oxohexadecanoyl-CoA + H+ + NADH in the cytosol. 3-hydroxyacyl-CoA dehydrogenase (3-oxohexadecanoyl-CoA) (EC 1.1.1.211, 1.1.1.35), encoded by WP_162239697.1.
- Acetyl-CoA + ATP + Bicarbonate => ADP + H+ + Malonyl CoA + Phosphate in the cytosol. Acetyl-CoA carboxylase (EC 6.4.1.2), encoded by WP_056072248.1 or WP_056072599.1 or (WP_056067715.1 and WP_056072599.1) or (WP_056067716.1 and WP_056072248.1) or (WP_056067716.1 and WP_056072599.1) or (WP_056072248.1 and WP_056072599.1) or (WP_056067715.1 and WP_056067716.1 and WP_056072599.1) or (WP_056067715.1 and WP_056072248.1 and WP_056072599.1) or (WP_056067715.1 and WP_056067716.1 and WP_056072248.1 and WP_056072599.1).
- Acyl carrier protein + Malonyl CoA <=> CoA + Malonyl-[acyl-carrier protein] in the cytosol. Malonyl-CoA-ACP transacylase (EC 2.3.1.-, 2.3.1.0, 2.3.1.39, 2.3.1.85, 2.3.1.86), encoded by WP_007137004.1 or WP_056068209.1 or (WP_007137004.1 and WP_056068209.1).
- Acetyl-CoA + Propanoyl-CoA <=> 3-Ocopentanoyl-CoA + CoA in the cytosol. Acetyl-CoA C-acyltransferase (3-oxovaleryl-CoA), no gene assigned.
- 3-Ocopentanoyl-CoA + H+ + NADH <=> 3-Hydroxypentoyl-CoA + NAD+ in the cytosol. 3-hydroxyacyl-CoA dehydrogenase (3-hydroxyacyl-CoA dehydrogenase (3-oxovaleryl-CoA)), encoded by WP_056065870.1 or WP_162239697.1.
- 3-Hydroxypentoyl-CoA <=> H2O + Pent-2-enoyl-CoA in the cytosol. 3-hydroxyacyl-CoA dehydratase (3-hydroxypentanoyl-CoA), encoded by WP_056067254.1.
- FAD + Tetradecanoyl-CoA (n-C14:0CoA) <=> FADH2 + Trans-Tetradec-2-enoyl-CoA in the cytosol. Acyl-CoA dehydrogenase (tetradecanoyl-CoA) (EC 1.3.3.6, 1.3.8.7, 1.3.8.8, 1.3.8.9, 1.3.99.-, 1.3.99.3), encoded by WP_056069107.1.
- Tetradecenoyl-CoA (n-C14:1CoA) <=> Trans-Tetradec-2-enoyl-CoA in the cytosol. 3-cis-2-trans-enoyl-CoA isomerase (EC 5.3.3.8), encoded by WP_056067254.1.
- (S)-3-Hydroxytetradecanoyl-CoA <=> H2O + Trans-Tetradec-2-enoyl-CoA in the cytosol. 3-hydroxyacyl-CoA dehydratase (3-hydroxytetradecanoyl-CoA) (EC 4.2.1.17, 4.2.1.74), encoded by WP_056067254.1 or WP_056068449.1.
- FAD + Stearoyl-CoA (n-C18:0CoA) <=> FADH2 + Trans-Octadec-2-enoyl-CoA in the cytosol. Acyl-CoA dehydrogenase (octadecanoyl-CoA), encoded by WP_056069107.1.
- Octadecenoyl-CoA (n-C18:1CoA) <=> Trans-Octadec-2-enoyl-CoA in the cytosol. 3-cis-2-trans-enoyl-CoA isomerase (EC 5.3.3.8), encoded by WP_056067254.1.
- (S)-3-Hydroxyoctadecanoyl-CoA <=> H2O + Trans-Octadec-2-enoyl-CoA in the cytosol. 3-hydroxyacyl-CoA dehydratase (3-hydroxyoctadecanoyl-CoA) (EC 4.2.1.134, 4.2.1.17), encoded by WP_056067254.1.
- 3-Oxooctadecanoyl-CoA + H+ + NADH <=> (S)-3-Hydroxyoctadecanoyl-CoA + NAD+ in the cytosol. 3-hydroxyacyl-CoA dehydrogenase (3-oxooctadecanoyl-CoA), peroxisomal (EC 1.1.1.35), encoded by WP_056065870.1.
- 3-Oxotetradecanoyl-CoA + H+ + NADH <=> (S)-3-Hydroxytetradecanoyl-CoA + NAD+ in the cytosol. 3-hydroxyacyl-CoA dehydrogenase (3-oxotetradecanoyl-CoA) (EC 1.1.1.211, 1.1.1.35), encoded by WP_056065870.1 or WP_056070980.1.
- (S)-3-Hydroxytetradecanoyl-CoA + NAD+ => 3-Oxotetradecanoyl-CoA + H+ + NADH in the cytosol. 3-hydroxyacyl-CoA dehydrogenase (3-oxotetradecanoyl-CoA) (EC 1.1.1.211, 1.1.1.35), encoded by WP_162239697.1.

Genes: WP_056070977.1, WP_056073684.1, WP_056072248.1, WP_056072599.1, WP_056067715.1, WP_056067716.1, WP_056069107.1, WP_056072276.1, WP_056067254.1, WP_056068449.1, WP_056065870.1, WP_162239697.1, WP_056070980.1, WP_007137004.1, WP_056068209.1

Subsystem: Membrane Lipid Metabolism